One subsystem of 2702.174 (emmamglass/bacterialvaginosis_interactions), a genome-scale metabolic model of Gardnerella vaginalis: 12 reactions and 13 genes.
The model file names no subsystems; reactions are grouped by the subsystem or pathway that their identifiers have in BiGG, VMH, KEGG or MetaCyc, so a group may be only a fragment of its pathway.
Gene identifiers with a prefix, such as gvg:HMPREF0421_20042, appear to be sequence matches in KEGG and can belong to other species.

1. Aspartate Kinase, EC 2.7.2.4
   ATP + L-Aspartate <-> 4-Phospho-L-aspartate + ADP  (cytosol)
   Genes: gvg:HMPREF0421_20042 or blo:BL0493

2. Aspartate-Semialdehyde Dehydrogenase, EC 1.2.1.11
   NADPH + H+ + 4-Phospho-L-aspartate <-> NADP + Phosphate + L-Aspartate4-semialdehyde  (cytosol)
   Genes: kci:CKCE_0405 or gva:HMPREF0424_0130

3. Homoserine Dehydrogenase, EC 1.1.1.3
   NAD + L-Homoserine <-> L-Aspartate4-semialdehyde + NADH + H+  (cytosol)
   Genes: gva:HMPREF0424_1231

4. Homoserine Dehydrogenase, EC 1.1.1.3
   NADP + L-Homoserine <-> NADPH + H+ + L-Aspartate4-semialdehyde  (cytosol)
   Genes: gva:HMPREF0424_1231

5. R09800, EC 3.5.4.44
   Ectoine + H2O <-> (2S)-2-acetamido-4-aminobutanoate  (cytosol)
   Genes: rsq:Rsph17025_3177

6. ATP:L-homoserine O-phosphotransferase, EC 2.7.1.39
   ATP + L-Homoserine -> ADP + H+ + O-Phospho-L-homoserine  (cytosol)
   Genes: gva:HMPREF0424_1230

7. O-Phospho-L-homoserine phospho-lyase (adding water), EC 4.2.3.1, 4.2.99.2
   O-Phospho-L-homoserine + H2O -> L-Threonine + Phosphate  (cytosol)
   Genes: gva:HMPREF0424_1019

8. Creatine amidinohydrolase, EC 3.5.3.3
   Creatine + H2O -> Urea + Sarcosine  (cytosol)
   Genes: bph:Bphy_6284

9. L-O-Phosphoserine phosphohydrolase, EC 3.1.3.3
   phosphoserine + H2O -> Phosphate + L-Serine  (cytosol)
   Genes: gva:HMPREF0424_0898

10. Tryptophan Synthase, EC 4.2.1.20
   L-Serine + Indoleglycerol phosphate <-> H2O + L-Tryptophan + Glyceraldehyde3-phosphate  (cytosol)
   Genes: gva:HMPREF0424_1349

11. 5,10-Methylenetetrahydrofolate:glycine hydroxymethyltransferase, EC 2.1.2.1
   L-Serine + Tetrahydrofolate <-> H2O + Glycine + 5-10-Methylenetetrahydrofolate  (cytosol)
   Genes: emt:CPZ25_004365

12. L-Serine Ammonia-Lyase, EC 4.2.1.13, 4.3.1.17, 4.3.1.19
   L-Serine -> NH3 + Pyruvate  (cytosol)
   Genes: gva:HMPREF0424_0569

Subsystem: Glycine, serine and threonine metabolism